One subsystem of iMK_draft06 (jdtibochab/sensitivityAnalysis), a genome-scale metabolic model of an organism or community that the file does not name: 83 reactions and 12 genes (part 2 of 2).
The model file names no subsystems; reactions are grouped by the subsystem or pathway that their identifiers have in BiGG, VMH, KEGG or MetaCyc, so a group may be only a fragment of its pathway.

- H2O + Triacylglycerol (16:1(9Z)/20:5(5Z,8Z,11Z,14Z,17Z)/20:4(5Z,8Z,11Z,14Z)) → 1,2-Diacyl-sn-glycerol(16:1(9Z)/20:5(5Z,8Z,11Z,14Z,17Z)) + Arachidonic acid + H+ in the cytosol. Triacylglycerol acylhydrolase (16:1(9Z)/20:5(5Z,8Z,11Z,14Z,17Z)/20:4(5Z,8Z,11Z,14Z)), encoded by CylT006475-RA or CylT016048-RA or CylT016336-RA or CylT016585-RA or CylT017949-RA or CylT017950-RA or CylT019863-RA or CylT019866-RA or CylT021352-RA or CylT026847-RA or CylT026851-RA. Reaction included by getModelFromHomology
- H2O + Triacylglycerol (16:1(9Z)/20:5(5Z,8Z,11Z,14Z,17Z)/22:6(4Z,7Z,10Z,13Z,16Z,19Z)) → 1,2-Diacyl-sn-glycerol(16:1(9Z)/20:5(5Z,8Z,11Z,14Z,17Z)) + Cervonic acid, C22:6 n-3 + H+ in the cytosol. Triacylglycerol acylhydrolase (16:1(9Z)/20:5(5Z,8Z,11Z,14Z,17Z)/22:6(4Z,7Z,10Z,13Z,16Z,19Z)), encoded by CylT006475-RA or CylT016048-RA or CylT016336-RA or CylT016585-RA or CylT017949-RA or CylT017950-RA or CylT019863-RA or CylT019866-RA or CylT021352-RA or CylT026847-RA or CylT026851-RA. Reaction included by getModelFromHomology
- H2O + Triacylglycerol (16:1(9Z)/20:5(5Z,8Z,11Z,14Z,17Z)/18:2(9Z,12Z)) → 1,2-Diacyl-sn-glycerol(16:1(9Z)/20:5(5Z,8Z,11Z,14Z,17Z)) + H+ + Linoleic acid (all cis C18:2) n-6 in the cytosol. Triacylglycerol acylhydrolase (16:1(9Z)/20:5(5Z,8Z,11Z,14Z,17Z)/18:2(9Z,12Z)), encoded by CylT006475-RA or CylT016048-RA or CylT016336-RA or CylT016585-RA or CylT017949-RA or CylT017950-RA or CylT019863-RA or CylT019866-RA or CylT021352-RA or CylT026847-RA or CylT026851-RA. Reaction included by getModelFromHomology
- H2O + Triacylglycerol (16:1(9Z)/20:5(5Z,8Z,11Z,14Z,17Z)/18:1(9Z)) → 1,2-Diacyl-sn-glycerol(16:1(9Z)/20:5(5Z,8Z,11Z,14Z,17Z)) + H+ + Octadecenoate (n-C18:1) in the cytosol. Triacylglycerol acylhydrolase (16:1(9Z)/20:5(5Z,8Z,11Z,14Z,17Z)/18:1(9Z)), encoded by CylT006475-RA or CylT016048-RA or CylT016336-RA or CylT016585-RA or CylT017949-RA or CylT017950-RA or CylT019863-RA or CylT019866-RA or CylT021352-RA or CylT026847-RA or CylT026851-RA. Reaction included by getModelFromHomology
- H2O + Triacylglycerol (14:0/20:5(5Z,8Z,11Z,14Z,17Z)/16:1(9Z)) → 1,2-Diacyl-sn-glycerol(14:0/20:5(5Z,8Z,11Z,14Z,17Z)) + H+ + Hexadecenoate (n-C16:1) in the cytosol. Triacylglycerol acylhydrolase (14:0/20:5(5Z,8Z,11Z,14Z,17Z)/16:1(9Z)), encoded by CylT006475-RA or CylT016048-RA or CylT016336-RA or CylT016585-RA or CylT017949-RA or CylT017950-RA or CylT019863-RA or CylT019866-RA or CylT021352-RA or CylT026847-RA or CylT026851-RA. Reaction included by getModelFromHomology
- H2O + Triacylglycerol (16:0/20:5(5Z,8Z,11Z,14Z,17Z)/16:0) → 1,2-Diacyl-sn-glycerol(16:0/20:5(5Z,8Z,11Z,14Z,17Z)) + H+ + Hexadecanoate (n-C16:0) in the cytosol. Triacylglycerol acylhydrolase (16:0/20:5(5Z,8Z,11Z,14Z,17Z)/16:0), encoded by CylT006475-RA or CylT016048-RA or CylT016336-RA or CylT016585-RA or CylT017949-RA or CylT017950-RA or CylT019863-RA or CylT019866-RA or CylT021352-RA or CylT026847-RA or CylT026851-RA. Reaction included by getModelFromHomology
- H2O + Triacylglycerol (16:0/16:1(9Z)/16:1(9Z)) → 1,2-Diacyl-sn-glycerol(16:0/16:1(9Z)) + H+ + Hexadecenoate (n-C16:1) in the cytosol. Triacylglycerol acylhydrolase (16:0/16:1(9Z)/16:1(9Z)), encoded by CylT006475-RA or CylT016048-RA or CylT016336-RA or CylT016585-RA or CylT017949-RA or CylT017950-RA or CylT019863-RA or CylT019866-RA or CylT021352-RA or CylT026847-RA or CylT026851-RA. Reaction included by getModelFromHomology
- H2O + Triacylglycerol (20:5(5Z,8Z,11Z,14Z,17Z)/20:5(5Z,8Z,11Z,14Z,17Z)/18:2(9Z,12Z)) → 1,2-Diacyl-sn-glycerol(20:5(5Z,8Z,11Z,14Z,17Z)/20:5(5Z,8Z,11Z,14Z,17Z)) + H+ + Linoleic acid (all cis C18:2) n-6 in the cytosol. Triacylglycerol acylhydrolase (20:5(5Z,8Z,11Z,14Z,17Z)/20:5(5Z,8Z,11Z,14Z,17Z)/18:2(9Z,12Z)), encoded by CylT006475-RA or CylT016048-RA or CylT016336-RA or CylT016585-RA or CylT017949-RA or CylT017950-RA or CylT019863-RA or CylT019866-RA or CylT021352-RA or CylT026847-RA or CylT026851-RA. Reaction included by getModelFromHomology
- H2O + Triacylglycerol (20:5(5Z,8Z,11Z,14Z,17Z)/20:5(5Z,8Z,11Z,14Z,17Z)/18:3(6Z,9Z,12Z)) → 1,2-Diacyl-sn-glycerol(20:5(5Z,8Z,11Z,14Z,17Z)/20:5(5Z,8Z,11Z,14Z,17Z)) + Gamma-linolenic acid + H+ in the cytosol. Triacylglycerol acylhydrolase (20:5(5Z,8Z,11Z,14Z,17Z)/20:5(5Z,8Z,11Z,14Z,17Z)/18:3(6Z,9Z,12Z)), encoded by CylT006475-RA or CylT016048-RA or CylT016336-RA or CylT016585-RA or CylT017949-RA or CylT017950-RA or CylT019863-RA or CylT019866-RA or CylT021352-RA or CylT026847-RA or CylT026851-RA. Reaction included by getModelFromHomology
- H2O + Triacylglycerol (20:5(5Z,8Z,11Z,14Z,17Z)/20:5(5Z,8Z,11Z,14Z,17Z)/22:6(4Z,7Z,10Z,13Z,16Z,19Z)) → 1,2-Diacyl-sn-glycerol(20:5(5Z,8Z,11Z,14Z,17Z)/20:5(5Z,8Z,11Z,14Z,17Z)) + Cervonic acid, C22:6 n-3 + H+ in the cytosol. Triacylglycerol acylhydrolase (20:5(5Z,8Z,11Z,14Z,17Z)/20:5(5Z,8Z,11Z,14Z,17Z)/22:6(4Z,7Z,10Z,13Z,16Z,19Z)), encoded by CylT006475-RA or CylT016048-RA or CylT016336-RA or CylT016585-RA or CylT017949-RA or CylT017950-RA or CylT019863-RA or CylT019866-RA or CylT021352-RA or CylT026847-RA or CylT026851-RA. Reaction included by getModelFromHomology
- H2O + Triacylglycerol (14:0/20:5(5Z,8Z,11Z,14Z,17Z)/20:5(5Z,8Z,11Z,14Z,17Z)) → 1,2-Diacyl-sn-glycerol(14:0/20:5(5Z,8Z,11Z,14Z,17Z)) + H+ + Timnodonic acid C20:5, n-3 in the cytosol. Triacylglycerol acylhydrolase (14:0/20:5(5Z,8Z,11Z,14Z,17Z)/20:5(5Z,8Z,11Z,14Z,17Z)), encoded by CylT006475-RA or CylT016048-RA or CylT016336-RA or CylT016585-RA or CylT017949-RA or CylT017950-RA or CylT019863-RA or CylT019866-RA or CylT021352-RA or CylT026847-RA or CylT026851-RA. Reaction included by getModelFromHomology
- H2O + Triacylglycerol (18:1(9Z)/20:5(5Z,8Z,11Z,14Z,17Z)/20:5(5Z,8Z,11Z,14Z,17Z)) → 1,2-Diacyl-sn-glycerol(18:1(9Z)/20:5(5Z,8Z,11Z,14Z,17Z)) + H+ + Timnodonic acid C20:5, n-3 in the cytosol. Triacylglycerol acylhydrolase (18:1(9Z)/20:5(5Z,8Z,11Z,14Z,17Z)/20:5(5Z,8Z,11Z,14Z,17Z)), encoded by CylT006475-RA or CylT016048-RA or CylT016336-RA or CylT016585-RA or CylT017949-RA or CylT017950-RA or CylT019863-RA or CylT019866-RA or CylT021352-RA or CylT026847-RA or CylT026851-RA. Reaction included by getModelFromHomology
- H2O + Triacylglycerol (16:1(9Z)/20:5(5Z,8Z,11Z,14Z,17Z)/16:0) → 1,2-Diacyl-sn-glycerol(16:1(9Z)/20:5(5Z,8Z,11Z,14Z,17Z)) + H+ + Hexadecanoate (n-C16:0) in the cytosol. Triacylglycerol acylhydrolase (16:1(9Z)/20:5(5Z,8Z,11Z,14Z,17Z)/16:0), encoded by CylT006475-RA or CylT016048-RA or CylT016336-RA or CylT016585-RA or CylT017949-RA or CylT017950-RA or CylT019863-RA or CylT019866-RA or CylT021352-RA or CylT026847-RA or CylT026851-RA. Reaction included by getModelFromHomology
- H2O + Triacylglycerol (20:5(5Z,8Z,11Z,14Z,17Z)/20:5(5Z,8Z,11Z,14Z,17Z)/16:0) → 1,2-Diacyl-sn-glycerol(20:5(5Z,8Z,11Z,14Z,17Z)/20:5(5Z,8Z,11Z,14Z,17Z)) + H+ + Hexadecanoate (n-C16:0) in the cytosol. Triacylglycerol acylhydrolase (20:5(5Z,8Z,11Z,14Z,17Z)/20:5(5Z,8Z,11Z,14Z,17Z)/16:0), encoded by CylT006475-RA or CylT016048-RA or CylT016336-RA or CylT016585-RA or CylT017949-RA or CylT017950-RA or CylT019863-RA or CylT019866-RA or CylT021352-RA or CylT026847-RA or CylT026851-RA. Reaction included by getModelFromHomology
- H2O + Triacylglycerol (16:0/20:5(5Z,8Z,11Z,14Z,17Z)/20:5(5Z,8Z,11Z,14Z,17Z)) → 1,2-Diacyl-sn-glycerol(16:0/20:5(5Z,8Z,11Z,14Z,17Z)) + H+ + Timnodonic acid C20:5, n-3 in the cytosol. Triacylglycerol acylhydrolase (16:0/20:5(5Z,8Z,11Z,14Z,17Z)/20:5(5Z,8Z,11Z,14Z,17Z)), encoded by CylT006475-RA or CylT016048-RA or CylT016336-RA or CylT016585-RA or CylT017949-RA or CylT017950-RA or CylT019863-RA or CylT019866-RA or CylT021352-RA or CylT026847-RA or CylT026851-RA. Reaction included by getModelFromHomology
- H2O + Triacylglycerol (16:1(9Z)/20:5(5Z,8Z,11Z,14Z,17Z)/16:1(9Z)) → 1,2-Diacyl-sn-glycerol(16:1(9Z)/20:5(5Z,8Z,11Z,14Z,17Z)) + H+ + Hexadecenoate (n-C16:1) in the cytosol. Triacylglycerol acylhydrolase (16:1(9Z)/20:5(5Z,8Z,11Z,14Z,17Z)/16:1(9Z)), encoded by CylT006475-RA or CylT016048-RA or CylT016336-RA or CylT016585-RA or CylT017949-RA or CylT017950-RA or CylT019863-RA or CylT019866-RA or CylT021352-RA or CylT026847-RA or CylT026851-RA. Reaction included by getModelFromHomology
- H2O + Triacylglycerol (16:1(9Z)/16:1(9Z)/16:1(9Z)) → 1,2-Diacyl-sn-glycerol (dihexadec-9-enoyl, n-C16:1) + H+ + Hexadecenoate (n-C16:1) in the cytosol. Triacylglycerol acylhydrolase (16:1(9Z)/16:1(9Z)/16:1(9Z)), encoded by CylT006475-RA or CylT016048-RA or CylT016336-RA or CylT016585-RA or CylT017949-RA or CylT017950-RA or CylT019863-RA or CylT019866-RA or CylT021352-RA or CylT026847-RA or CylT026851-RA. Reaction included by getModelFromHomology
- H2O + Triacylglycerol (16:1(9Z)/20:5(5Z,8Z,11Z,14Z,17Z)/20:5(5Z,8Z,11Z,14Z,17Z)) → 1,2-Diacyl-sn-glycerol(16:1(9Z)/20:5(5Z,8Z,11Z,14Z,17Z)) + H+ + Timnodonic acid C20:5, n-3 in the cytosol. Triacylglycerol acylhydrolase (16:1(9Z)/20:5(5Z,8Z,11Z,14Z,17Z)/20:5(5Z,8Z,11Z,14Z,17Z)), encoded by CylT006475-RA or CylT016048-RA or CylT016336-RA or CylT016585-RA or CylT017949-RA or CylT017950-RA or CylT019863-RA or CylT019866-RA or CylT021352-RA or CylT026847-RA or CylT026851-RA. Reaction included by getModelFromHomology
- H2O + Triacylglycerol (20:5(5Z,8Z,11Z,14Z,17Z)/20:5(5Z,8Z,11Z,14Z,17Z)/20:4(5Z,8Z,11Z,14Z)) → 1,2-Diacyl-sn-glycerol(20:5(5Z,8Z,11Z,14Z,17Z)/20:5(5Z,8Z,11Z,14Z,17Z)) + Arachidonic acid + H+ in the cytosol. Triacylglycerol acylhydrolase (20:5(5Z,8Z,11Z,14Z,17Z)/20:5(5Z,8Z,11Z,14Z,17Z)/20:4(5Z,8Z,11Z,14Z)), encoded by CylT006475-RA or CylT016048-RA or CylT016336-RA or CylT016585-RA or CylT017949-RA or CylT017950-RA or CylT019863-RA or CylT019866-RA or CylT021352-RA or CylT026847-RA or CylT026851-RA. Reaction included by getModelFromHomology
- H2O + Triacylglycerol (20:5(5Z,8Z,11Z,14Z,17Z)/20:5(5Z,8Z,11Z,14Z,17Z)/20:5(5Z,8Z,11Z,14Z,17Z)) → 1,2-Diacyl-sn-glycerol(20:5(5Z,8Z,11Z,14Z,17Z)/20:5(5Z,8Z,11Z,14Z,17Z)) + H+ + Timnodonic acid C20:5, n-3 in the cytosol. Triacylglycerol acylhydrolase (20:5(5Z,8Z,11Z,14Z,17Z)/20:5(5Z,8Z,11Z,14Z,17Z)/20:5(5Z,8Z,11Z,14Z,17Z)), encoded by CylT006475-RA or CylT016048-RA or CylT016336-RA or CylT016585-RA or CylT017949-RA or CylT017950-RA or CylT019863-RA or CylT019866-RA or CylT021352-RA or CylT026847-RA or CylT026851-RA. Reaction included by getModelFromHomology
- 1-acylglycerol (14:0) + H2O → Glycerol + H+ + Tetradecanoate (n-C14:0) in the cytosol. 1-acylglycerol acylhydrolase (14:0), encoded by CylT002590-RA or CylT006475-RA or CylT019863-RA or CylT019866-RA or CylT026847-RA or CylT026851-RA. Reaction included by getModelFromHomology
- 1-monoacylglycerol (16:0) + H2O → Glycerol + H+ + Hexadecanoate (n-C16:0) in the cytosol. 1-acylglycerol acylhydrolase (16:0), encoded by CylT002590-RA or CylT006475-RA or CylT019863-RA or CylT019866-RA or CylT026847-RA or CylT026851-RA. Reaction included by getModelFromHomology
- 1-acylglycerol (16:1(9Z)) + H2O → Glycerol + H+ + Hexadecenoate (n-C16:1) in the cytosol. 1-acylglycerol acylhydrolase (16:1(9Z)), encoded by CylT002590-RA or CylT006475-RA or CylT019863-RA or CylT019866-RA or CylT026847-RA or CylT026851-RA. Reaction included by getModelFromHomology
- 1-monoacylglycerol (18:0) + H2O → Glycerol + H+ + Octadecanoate (n-C18:0) in the cytosol. 1-acylglycerol acylhydrolase (18:0), encoded by CylT002590-RA or CylT006475-RA or CylT019863-RA or CylT019866-RA or CylT026847-RA or CylT026851-RA. Reaction included by getModelFromHomology
- 1-monoacylglycerol (18:1(9Z)) + H2O → Glycerol + H+ + Octadecenoate (n-C18:1) in the cytosol. 1-acylglycerol acylhydrolase (18:1(9Z)), encoded by CylT002590-RA or CylT006475-RA or CylT019863-RA or CylT019866-RA or CylT026847-RA or CylT026851-RA. Reaction included by getModelFromHomology
- 1-acylglycerol (20:5(5Z,8Z,11Z,14Z,17Z)) + H2O → Glycerol + H+ + Timnodonic acid C20:5, n-3 in the cytosol. 1-acylglycerol acylhydrolase (20:5(5Z,8Z,11Z,14Z,17Z)), encoded by CylT002590-RA or CylT006475-RA or CylT019863-RA or CylT019866-RA or CylT026847-RA or CylT026851-RA. Reaction included by getModelFromHomology
- 1-acylglycerol (22:6(4Z,7Z,10Z,13Z,16Z,19Z)) + H2O → Cervonic acid, C22:6 n-3 + Glycerol + H+ in the cytosol. 1-acylglycerol acylhydrolase (22:6(4Z,7Z,10Z,13Z,16Z,19Z)), encoded by CylT002590-RA or CylT006475-RA or CylT019863-RA or CylT019866-RA or CylT026847-RA or CylT026851-RA. Reaction included by getModelFromHomology
- 1-acylglycerol (18:2(9Z,12Z)) + H2O → Glycerol + H+ + Linoleic acid (all cis C18:2) n-6 in the cytosol. 1-acylglycerol acylhydrolase (18:2(9Z,12Z)), encoded by CylT002590-RA or CylT006475-RA or CylT019863-RA or CylT019866-RA or CylT026847-RA or CylT026851-RA. Reaction included by getModelFromHomology
- H2O + Triacylglycerol (22:6(4Z,7Z,10Z,13Z,16Z,19Z)/20:5(5Z,8Z,11Z,14Z,17Z)/16:4(6Z,9Z,12Z,15Z)) → (6Z,9Z,12Z,15Z)-hexadecatetraenoate (C16:4) + 1,2-Diacyl-sn-glycerol(22:6(4Z,7Z,10Z,13Z,16Z,19Z)/20:5(5Z,8Z,11Z,14Z,17Z)) + H+ in the cytosol. Triacylglycerol acylhydrolase (22:6(4Z,7Z,10Z,13Z,16Z,19Z)/20:5(5Z,8Z,11Z,14Z,17Z)/16:4(6Z,9Z,12Z,15Z)), encoded by CylT006475-RA or CylT016048-RA or CylT016336-RA or CylT016585-RA or CylT017949-RA or CylT017950-RA or CylT019863-RA or CylT019866-RA or CylT021352-RA or CylT026847-RA or CylT026851-RA. Reaction included by getModelFromHomology
- H2O + Triacylglycerol (20:5(5Z,8Z,11Z,14Z,17Z)/20:5(5Z,8Z,11Z,14Z,17Z)/16:3(6Z,9Z,12Z)) → (6Z,9Z,12Z)-hexadecatrienoate (C16:3) + 1,2-Diacyl-sn-glycerol(20:5(5Z,8Z,11Z,14Z,17Z)/20:5(5Z,8Z,11Z,14Z,17Z)) + H+ in the cytosol. Triacylglycerol acylhydrolase (20:5(5Z,8Z,11Z,14Z,17Z)/20:5(5Z,8Z,11Z,14Z,17Z)/16:3(6Z,9Z,12Z)), encoded by CylT006475-RA or CylT016048-RA or CylT016336-RA or CylT016585-RA or CylT017949-RA or CylT017950-RA or CylT019863-RA or CylT019866-RA or CylT021352-RA or CylT026847-RA or CylT026851-RA. Reaction included by getModelFromHomology
- H2O + Triacylglycerol (20:5(5Z,8Z,11Z,14Z,17Z)/20:5(5Z,8Z,11Z,14Z,17Z)/16:4(6Z,9Z,12Z,15Z)) → (6Z,9Z,12Z,15Z)-hexadecatetraenoate (C16:4) + 1,2-Diacyl-sn-glycerol(20:5(5Z,8Z,11Z,14Z,17Z)/20:5(5Z,8Z,11Z,14Z,17Z)) + H+ in the cytosol. Triacylglycerol acylhydrolase (20:5(5Z,8Z,11Z,14Z,17Z)/20:5(5Z,8Z,11Z,14Z,17Z)/16:4(6Z,9Z,12Z,15Z)), encoded by CylT006475-RA or CylT016048-RA or CylT016336-RA or CylT016585-RA or CylT017949-RA or CylT017950-RA or CylT019863-RA or CylT019866-RA or CylT021352-RA or CylT026847-RA or CylT026851-RA. Reaction included by getModelFromHomology
- H2O + Triacylglycerol (16:1(9Z)/22:6(4Z,7Z,10Z,13Z,16Z,19Z)/16:4(6Z,9Z,12Z,15Z)) → (6Z,9Z,12Z,15Z)-hexadecatetraenoate (C16:4) + 1,2-Diacyl-sn-glycerol(16:1(9Z)/22:6(4Z,7Z,10Z,13Z,16Z,19Z)) + H+ in the cytosol. Triacylglycerol acylhydrolase (16:1(9Z)/22:6(4Z,7Z,10Z,13Z,16Z,19Z)/16:4(6Z,9Z,12Z,15Z)), encoded by CylT006475-RA or CylT016048-RA or CylT016336-RA or CylT016585-RA or CylT017949-RA or CylT017950-RA or CylT019863-RA or CylT019866-RA or CylT021352-RA or CylT026847-RA or CylT026851-RA. Reaction included by getModelFromHomology
- H2O + Triacylglycerol (16:1(9Z)/20:5(5Z,8Z,11Z,14Z,17Z)/16:4(6Z,9Z,12Z,15Z)) → (6Z,9Z,12Z,15Z)-hexadecatetraenoate (C16:4) + 1,2-Diacyl-sn-glycerol(16:1(9Z)/20:5(5Z,8Z,11Z,14Z,17Z)) + H+ in the cytosol. Triacylglycerol acylhydrolase (16:1(9Z)/20:5(5Z,8Z,11Z,14Z,17Z)/16:4(6Z,9Z,12Z,15Z)), encoded by CylT006475-RA or CylT016048-RA or CylT016336-RA or CylT016585-RA or CylT017949-RA or CylT017950-RA or CylT019863-RA or CylT019866-RA or CylT021352-RA or CylT026847-RA or CylT026851-RA. Reaction included by getModelFromHomology
- H2O + Triacylglycerol (14:0/20:5(5Z,8Z,11Z,14Z,17Z)/16:4(6Z,9Z,12Z,15Z)) → (6Z,9Z,12Z,15Z)-hexadecatetraenoate (C16:4) + 1,2-Diacyl-sn-glycerol(14:0/20:5(5Z,8Z,11Z,14Z,17Z)) + H+ in the cytosol. Triacylglycerol acylhydrolase (14:0/20:5(5Z,8Z,11Z,14Z,17Z)/16:4(6Z,9Z,12Z,15Z)), encoded by CylT006475-RA or CylT016048-RA or CylT016336-RA or CylT016585-RA or CylT017949-RA or CylT017950-RA or CylT019863-RA or CylT019866-RA or CylT021352-RA or CylT026847-RA or CylT026851-RA. Reaction included by getModelFromHomology
- H2O + Triacylglycerol (16:1(9Z)/16:1(9Z)/18:1(9Z)) → 1,2-Diacyl-sn-glycerol (dihexadec-9-enoyl, n-C16:1) + H+ + Octadecenoate (n-C18:1) in the cytosol. Triacylglycerol acylhydrolase (16:1(9Z)/16:1(9Z)/18:1(9Z)), encoded by CylT006475-RA or CylT016048-RA or CylT016336-RA or CylT016585-RA or CylT017949-RA or CylT017950-RA or CylT019863-RA or CylT019866-RA or CylT021352-RA or CylT026847-RA or CylT026851-RA. Reaction included by getModelFromHomology
- H2O + Triacylglycerol (16:1(9Z)/16:1(9Z)/16:0) → 1,2-Diacyl-sn-glycerol (dihexadec-9-enoyl, n-C16:1) + H+ + Hexadecanoate (n-C16:0) in the cytosol. Triacylglycerol acylhydrolase (16:1(9Z)/16:1(9Z)/16:0), encoded by CylT006475-RA or CylT016048-RA or CylT016336-RA or CylT016585-RA or CylT017949-RA or CylT017950-RA or CylT019863-RA or CylT019866-RA or CylT021352-RA or CylT026847-RA or CylT026851-RA. Reaction included by getModelFromHomology
- H2O + Triacylglycerol (16:1(9Z)/16:0/18:1(9Z)) → 1,2-Diacyl-sn-glycerol(16:1(9Z)/16:0) + H+ + Octadecenoate (n-C18:1) in the cytosol. Triacylglycerol acylhydrolase (16:1(9Z)/16:0/18:1(9Z)), encoded by CylT006475-RA or CylT016048-RA or CylT016336-RA or CylT016585-RA or CylT017949-RA or CylT017950-RA or CylT019863-RA or CylT019866-RA or CylT021352-RA or CylT026847-RA or CylT026851-RA. Reaction included by getModelFromHomology
- H2O + Triacylglycerol (16:1(9Z)/16:0/16:0) → 1,2-Diacyl-sn-glycerol(16:1(9Z)/16:0) + H+ + Hexadecanoate (n-C16:0) in the cytosol. Triacylglycerol acylhydrolase (16:1(9Z)/16:0/16:0), encoded by CylT006475-RA or CylT016048-RA or CylT016336-RA or CylT016585-RA or CylT017949-RA or CylT017950-RA or CylT019863-RA or CylT019866-RA or CylT021352-RA or CylT026847-RA or CylT026851-RA. Reaction included by getModelFromHomology
- H2O + Triacylglycerol (14:0/16:1(9Z)/16:1(9Z)) → 1,2-Diacyl-sn-glycerol(14:0/16:1(9Z)) + H+ + Hexadecenoate (n-C16:1) in the cytosol. Triacylglycerol acylhydrolase (14:0/16:1(9Z)/16:1(9Z)), encoded by CylT006475-RA or CylT016048-RA or CylT016336-RA or CylT016585-RA or CylT017949-RA or CylT017950-RA or CylT019863-RA or CylT019866-RA or CylT021352-RA or CylT026847-RA or CylT026851-RA. Reaction included by getModelFromHomology
- H2O + Triacylglycerol (14:0/16:1(9Z)/16:0) → 1,2-Diacyl-sn-glycerol(14:0/16:1(9Z)) + H+ + Hexadecanoate (n-C16:0) in the cytosol. Triacylglycerol acylhydrolase (14:0/16:1(9Z)/16:0), encoded by CylT006475-RA or CylT016048-RA or CylT016336-RA or CylT016585-RA or CylT017949-RA or CylT017950-RA or CylT019863-RA or CylT019866-RA or CylT021352-RA or CylT026847-RA or CylT026851-RA. Reaction included by getModelFromHomology
- H2O + Triacylglycerol (16:1(9Z)/16:0/20:5(5Z,8Z,11Z,14Z,17Z)) → 1,2-Diacyl-sn-glycerol(16:1(9Z)/16:0) + H+ + Timnodonic acid C20:5, n-3 in the cytosol. Triacylglycerol acylhydrolase (16:1(9Z)/16:0/20:5(5Z,8Z,11Z,14Z,17Z)), encoded by CylT006475-RA or CylT016048-RA or CylT016336-RA or CylT016585-RA or CylT017949-RA or CylT017950-RA or CylT019863-RA or CylT019866-RA or CylT021352-RA or CylT026847-RA or CylT026851-RA. Reaction included by getModelFromHomology
- H2O + Triacylglycerol (16:1(9Z)/20:5(5Z,8Z,11Z,14Z,17Z)/16:3(6Z,9Z,12Z)) → (6Z,9Z,12Z)-hexadecatrienoate (C16:3) + 1,2-Diacyl-sn-glycerol(16:1(9Z)/20:5(5Z,8Z,11Z,14Z,17Z)) + H+ in the cytosol. Triacylglycerol acylhydrolase (16:1(9Z)/20:5(5Z,8Z,11Z,14Z,17Z)/16:3(6Z,9Z,12Z)), encoded by CylT006475-RA or CylT016048-RA or CylT016336-RA or CylT016585-RA or CylT017949-RA or CylT017950-RA or CylT019863-RA or CylT019866-RA or CylT021352-RA or CylT026847-RA or CylT026851-RA. Reaction included by getModelFromHomology

Subsystem: Triacylglycerol degradation